# Teichoic acid biosynthesis - Psychrobacter sp. YP14
KEGG pathway psyy00552
Organism: Psychrobacter sp. YP14 (Prokaryotes > Bacteria > other Gammaproteobacteria > Psychrobacter)
The steps and any description are KEGG's general ones. This genome's genes are matched to them by orthology.
Class: Metabolism > Glycan biosynthesis and metabolism

Teichoic acids (TAs) are a class of cell surface glycopolymers found in the cell wall of Gram-positive bacteria. They are anionic polymers consisting of glycerol phosphate (GroP) or ribitol phosphate (RboP) repeat units linked by phosphodiester bonds. There are two types of teichoic acids: wall teichoic acid (WTA), which is attached to peptidoglycan by a disaccharide linkage unit, and lipoteichoic acid (LTA), which is attached to the plasma membrane by the Glc-DAG anchor. The repat units of both WTA and LTA may further be modified by glycosyl residues and/or D-alanine esters, generating structural variations.

Reactions
- di-trans,poly-cis-Undecaprenyl diphosphate => di-trans,poly-cis-Undecaprenyl phosphate. di-trans,poly-cis-Undecaprenyl diphosphate + H2O <=> di-trans,poly-cis-Undecaprenyl phosphate + Orthophosphate (R05627, EC 3.6.1.27). Catalysed by undecaprenyl-diphosphatase: DLE54_02770; undecaprenyl-diphosphatase: DLE54_04935.
